One subsystem of KBase model GCF_001042595.1, a genome-scale metabolic model of Bifidobacterium dentium JCM 1195 = DSM 20436: 8 reactions and 7 genes.
The model file names no subsystems; reactions are grouped by the subsystem or pathway that their identifiers have in BiGG, VMH, KEGG or MetaCyc, so a group may be only a fragment of its pathway.

- H2O + N-Acetyl-D-glucosamine 6-phosphate <-> Acetate + D-Glucosamine phosphate in the cytosol. N-Acetyl-D-glucosamine-6-phosphate amidohydrolase (EC 3.5.1.25), encoded by nagA. KEGG R02059.
- D-Glucosamine1-phosphate <-> D-Glucosamine phosphate in the cytosol. D-Glucosamine 1-phosphate 1,6-phosphomutase (EC 5.4.2.10), encoded by glmM. KEGG R02060.
- NADP + UDP-MurNAc <-> NADPH + H+ + UDP-N-acetylglucosamine enolpyruvate in the cytosol. UDP-N-acetylmuramate:NADP+ oxidoreductase (EC 1.1.1.158, 1.3.1.98), encoded by BBDE_RS01990. KEGG R03192.
- UDP-N-acetylglucosamine + Phosphoenolpyruvate <-> Phosphate + UDP-N-acetylglucosamine enolpyruvate in the cytosol. Phosphoenolpyruvate:UDP-N-acetyl-D-glucosamine 1-carboxyvinyl-transferase (EC 2.5.1.7), encoded by murA. KEGG R00660.
- Acetyl-CoA + D-Glucosamine1-phosphate -> CoA + H+ + N-Acetyl-D-glucosamine1-phosphate in the cytosol. Acetyl-CoA:D-glucosamine-1-phosphate N-acetyltransferase (EC 2.3.1.157), encoded by glmU. KEGG R05332.
- UTP + N-Acetyl-D-glucosamine1-phosphate <-> PPi + UDP-N-acetylglucosamine in the cytosol. UTP:N-acetyl-alpha-D-glucosamine-1-phosphate uridylyltransferase (EC 2.7.7.23), encoded by glmU. KEGG R00416.
- UDP-N-acetylglucosamine <-> UDP-N-acetyl-D-galactosamine in the cytosol. UDP-N-acetyl-D-glucosamine 4-epimerase (EC 5.1.3.2, 5.1.3.7), encoded by galE. KEGG R00418.
- N-Acetyl-D-glucosamine <-> N-Acetyl-D-mannosamine in the cytosol. N-acetyl-D-glucosamine 2-epimerase (EC 2.7.1.59, 5.1.3.8), encoded by BBDE_RS07405. KEGG R01207.

Genes: galE, nagA, BBDE_RS01990, murA, glmU, BBDE_RS07405, glmM

Subsystem: Amino sugar and nucleotide sugar metabolism